Lactobacillus rhamnosus strain LRB (Tjmoutinho/Lactobacillus): Pentose phosphate pathway
Organism: Lacticaseibacillus rhamnosus
18 reactions and 25 genes.
The model file names no subsystems; reactions are grouped by the subsystem or pathway that their identifiers have in BiGG, VMH, KEGG or MetaCyc, so a group may be only a fragment of its pathway.

- NAD + beta-D-Glucose <=> NADH + H+ + Gluconolactone in the cytosol. beta-D-Glucose:NAD+ 1-oxoreductase (EC 1.1.1.118, 1.1.1.47), encoded by 47715_._206_._peg_._1987 or 47715_._206_._peg_._1987.
- NADP + beta-D-Glucose <=> NADPH + H+ + Gluconolactone in the cytosol. beta-D-Glucose:NADP+ 1-oxoreductase (EC 1.1.1.119, 1.1.1.47), encoded by 47715_._206_._peg_._1987 or 47715_._206_._peg_._1987.
- ATP + D-Ribose <=> ADP + H+ + ribose-5-phosphate in the cytosol. ATP:D-ribose 5-phosphotransferase (EC 2.7.1.15), encoded by 47715_._206_._peg_._101.
- ATP + ribose-5-phosphate <=> AMP + H+ + PRPP in the cytosol. ATP:D-ribose-5-phosphate diphosphotransferase (EC 2.7.6.1), encoded by 47715_._206_._peg_._2373 or 47715_._206_._peg_._2757.
- Ribose 1-phosphate <=> ribose-5-phosphate in the cytosol. D-Ribose 1,5-phosphomutase (EC 5.4.2.2, 5.4.2.7), encoded by 47715_._206_._peg_._39 or 47715_._206_._peg_._623.
- ATP + 2-keto-3-deoxygluconate <=> ADP + H+ + 2-Keto-3-deoxy-6-phosphogluconate in the cytosol. ATP:2-dehydro-3-deoxy-D-gluconate 6-phosphotransferase (EC 2.7.1.178, 2.7.1.45), encoded by 47715_._206_._peg_._352 or 47715_._206_._peg_._96.
- 2-Keto-3-deoxy-6-phosphogluconate <=> Pyruvate + Glyceraldehyde3-phosphate in the cytosol. 2-dehydro-3-deoxy-D-gluconate-6-phosphate D-glyceraldehyde-3-phosphate-lyase (EC 4.1.2.-, 4.1.2.14), encoded by (47715_._206_._peg_._2862 or 47715_._206_._peg_._2870) and 47715_._206_._peg_._2862.
- Glyceraldehyde3-phosphate + Sedoheptulose7-phosphate <=> D-fructose-6-phosphate + D-Erythrose4-phosphate in the cytosol. sedoheptulose-7-phosphate:D-glyceraldehyde-3-phosphate glyceronetransferase (EC 2.2.1.2), encoded by 47715_._206_._peg_._2537.
- deoxyribose-5-phosphate <=> Acetaldehyde + Glyceraldehyde3-phosphate in the cytosol. 2-deoxy-D-ribose-5-phosphate acetaldehyde-lyase (D-glyceraldehyde-3-phosphate-forming) (EC 4.1.2.4), encoded by 47715_._206_._peg_._2811 or 47715_._206_._peg_._38.
- ATP + Glycerate <=> ADP + H+ + 2-Phospho-D-glycerate in the cytosol. ATP:(R)-glycerate 2-phosphotransferase (EC 2.7.1.-, 2.7.1.165, 2.7.1.31), encoded by 47715_._206_._peg_._261.
- deoxyribose-1-phosphate <=> deoxyribose-5-phosphate in the cytosol. 2-Deoxy-D-ribose 1-phosphate 1,5-phosphomutase (EC 5.4.2.7), encoded by 47715_._206_._peg_._39.
- ADP + H+ + deoxyribose-5-phosphate <=> ATP + Thyminose in the cytosol. Deoxyribokinase (EC 2.7.1.15), encoded by 47715_._206_._peg_._101.
- ATP + GLCN <=> ADP + H+ + 6-Phospho-D-gluconate in the cytosol. ATP:D-Gluconate 6-phosphotransferase (EC 2.7.1.12), encoded by 47715_._206_._peg_._3096 or 47715_._206_._peg_._3096.
- NADP + 6-Phospho-D-gluconate => NADPH + CO2 + D-Ribulose5-phosphate in the cytosol. 6-Phospho-D-gluconate:NADP+ 2-oxidoreductase (decarboxylating) (EC 1.1.1.351, 1.1.1.44), encoded by 47715_._206_._peg_._1482 or 47715_._206_._peg_._1483 or 47715_._206_._peg_._3095.
- D-Ribulose5-phosphate <=> D-Xylulose5-phosphate in the cytosol. D-Ribulose-5-phosphate 3-epimerase (EC 5.1.3.1), encoded by 47715_._206_._peg_._1409 or (47715_._206_._peg_._1781 or 47715_._206_._peg_._1824 or 47715_._206_._peg_._2923).
- Phosphate + D-Xylulose5-phosphate => H2O + Glyceraldehyde3-phosphate + Acetylphosphate in the cytosol. D-Xylulose 5-phosphate D-glyceraldehyde-3-phosphate-lyase (adding phosphate; acetyl-phosphate-forming) (EC 4.1.2.22, 4.1.2.9), encoded by 47715_._206_._peg_._3021.
- NADP + beta-D-Glucose 6-phosphate <=> NADPH + H+ + 6-phospho-D-glucono-1-5-lactone in the cytosol. beta-D-Glucose-6-phosphate:NADP+ 1-oxoreductase (EC 1.1.1.49), encoded by 47715_._206_._peg_._439.
- H2O + 6-phospho-D-glucono-1-5-lactone => H+ + 6-Phospho-D-gluconate in the cytosol. 6-Phospho-D-glucono-1,5-lactone lactonohydrolase (EC 3.1.1.31), encoded by 47715_._206_._peg_._543.